De Novo Triacylglycerol Biosynthesis TG(i-24:0/16:0/16:0) (SMP0104434, PW105474)

Organism: Mus musculus
Category: Metabolic

Summary:
A triglyceride (TG, triacylglycerol, TAG, or triacylglyceride) is an ester derived from glycerol and three fatty acids. Triglycerides are the main constituents of body fat in humans and other animals, as well as vegetable fat. They are also present in the blood to enable the bidirectional transference of adipose fat and blood glucose from the liver, and are a major component of human skin oils (Wikipedia). De novo biosynthesis of triglycerides is also known as the phosphatidic acid pathway, and it is mainly associated with the liver and adipose tissue. All membrane-localized enzymes are coloured dark green in the image. First, dihydroxyacetone phosphate (or glycerone phosphate) from glycolysis is used by the cytosolic enzyme glycerol-3-phosphate dehydrogenase [NAD(+)] to synthesize sn-glycerol 3-phosphate. Second, the mitochondrial outer membrane enzyme glycerol-3-phosphate acyltransferase esterifies an acyl-group to the sn-1 position of sn-glycerol 3-phosphate to form 1-acyl-sn-glycerol 3-phosphate (lysophosphatidic acid or LPA). The next three steps are localized to the endoplasmic reticulum membrane. The enzyme 1-acyl-sn-glycerol-3-phosphate acyltransferase converts LPA into phosphatidic acid (1,2-diacyl-sn-glycerol 3-phosphate) by esterifying an acyl-group to the sn-2 position of the glycerol backbone. Next, magnesium-dependent phosphatidate phosphatase catalyzes the conversion of phosphatidic acid into diacylglycerol. Last, the enzyme diacylglycerol O-acyltransferase synthesizes triacylglycerol from diacylglycerol and a fatty acyl-CoA.

Reactions and transport:
1. NADH + Dihydroxyacetone phosphate + Hydrogen Ion => NAD + Glycerol 3-phosphate; catalyst: Glycerol-3-phosphate dehydrogenase [NAD(+)], cytoplasmic (Gpd1)
2. Isotetracosanoyl-CoA + Glycerol 3-phosphate => Coenzyme A + LPA(i-24:0/0:0); catalyst: Glycerol-3-phosphate acyltransferase 1, mitochondrial (Gpam)
3. Transport: LPA(i-24:0/0:0) [Mitochondrial Outer Membrane] => LPA(i-24:0/0:0) [Endoplasmic Reticulum Membrane]
4. Palmityl-CoA + LPA(i-24:0/0:0) => Coenzyme A + PA(i-24:0/16:0); catalyst: 1-acyl-sn-glycerol-3-phosphate acyltransferase beta (Agpat2)
5. PA(i-24:0/16:0) + Water => DG(i-24:0/16:0/0:0) + Phosphate; catalyst: Phosphatidate phosphatase LPIN1 (Lpin1)
6. Palmityl-CoA + DG(i-24:0/16:0/0:0) => Coenzyme A + TG(i-24:0/16:0/16:0); catalyst: Diacylglycerol O-acyltransferase 1 (Dgat1)

Linked pathways:
Glycolysis via Dihydroxyacetone phosphate

Proteins:
Diacylglycerol O-acyltransferase 1 (Dgat1, Q9Z2A7); Glycerol-3-phosphate acyltransferase 1, mitochondrial (Gpam, Q61586); Phosphatidate phosphatase LPIN1 (Lpin1, Q91ZP3); 1-acyl-sn-glycerol-3-phosphate acyltransferase beta (Agpat2, Q8K3K7); Glycerol-3-phosphate dehydrogenase [NAD(+)], cytoplasmic (Gpd1, P13707)

Metabolites:
Coenzyme A; DG(i-24:0/16:0/0:0); Dihydroxyacetone phosphate; Glycerol 3-phosphate; Hydrogen Ion; Isotetracosanoyl-CoA; LPA(i-24:0/0:0); NAD; NADH; PA(i-24:0/16:0); Palmityl-CoA; Phosphate; TG(i-24:0/16:0/16:0); Water